M1_S149.asm1 (Gibbons-Lab/2023_cdiff_venturelli): Glycolysis / Gluconeogenesis
Organism: an organism or community that the file does not name
30 reactions and 39 genes.
The model file names no subsystems; reactions are grouped by the subsystem or pathway that their identifiers have in BiGG, VMH, KEGG or MetaCyc, so a group may be only a fragment of its pathway.

reaction | equation | compartment | EC | gene rule | PMID
6-phospho-beta-glucosidase | H2O + Salicin 6-phosphate <=> 2-(Hydroxymethyl)phenol + D-Glucose 6-phosphate | cytosol | 3.2.1.86 | M1_S149_k141_171_34 | -
Glucose-6-phosphate phosphatase | D-Glucose 6-phosphate + H2O => D-Glucose + Phosphate | cytosol | 3.1.3.58, 3.1.3.9 | M1_S149_k141_138_23 | -
GalMr_2 | Alpha D-glucose <=> D-Glucose | cytosol | - | M1_S149_k141_81_25 | -
Hexokinase (D-glucose:ATP) | ATP + D-Glucose => ADP + D-Glucose 6-phosphate + H+ | cytosol | 2.7.1.1, 2.7.1.2 | M1_S149_k141_175_303 or M1_S149_k141_175_60 | -
Glucose-6-phosphate isomerase | D-Glucose 6-phosphate <=> D-Fructose 6-phosphate | cytosol | 5.3.1.9 | M1_S149_k141_75_29 | -
Fructose 6-phosphate aldolase | D-Fructose 6-phosphate <=> Dihydroxyacetone + Glyceraldehyde 3-phosphate | cytosol | 4.1.2 | - | -
Fructose-bisphosphate aldolase | D-Fructose 1,6-bisphosphate <=> Dihydroxyacetone phosphate + Glyceraldehyde 3-phosphate | cytosol | 4.1.2.13 | M1_S149_k141_23_40 or M1_S149_k141_47_4 | -
Triose-phosphate isomerase | Dihydroxyacetone phosphate <=> Glyceraldehyde 3-phosphate | cytosol | 5.3.1.1 | M1_S149_k141_134_55 | -
Glyceraldehyde-3-phosphate dehydrogenase | Glyceraldehyde 3-phosphate + NAD+ + Phosphate <=> 3-Phospho-D-glyceroyl phosphate + H+ + NADH | cytosol | 1.2.1.12, 1.2.1.59 | M1_S149_k141_134_57 or M1_S149_k141_80_54 | -
Glyceraldehyde-3-phosphate dehydrogenase (NAD(P)+) (phosphorylating) | 3-Phospho-D-glyceroyl phosphate + H+ + NADPH => Glyceraldehyde 3-phosphate + NADP+ + Phosphate | cytosol | 1.2.1.13, 1.2.1.59 | M1_S149_k141_134_57 or M1_S149_k141_80_54 | -
GD3P2 | Glyceraldehyde 3-phosphate + H2O + NADP+ => 3-Phospho-D-glycerate + 2 H+ + NADPH | cytosol | - | M1_S149_k141_12_27 | -
Phosphoglycerate kinase | 3-Phospho-D-glycerate + ATP <=> 3-Phospho-D-glyceroyl phosphate + ADP | cytosol | 2.7.2.3 | M1_S149_k141_134_56 | -
Phosphoglycerate mutase | D-Glycerate 2-phosphate <=> 3-Phospho-D-glycerate | cytosol | 5.4.2.1, 5.4.2.11, 5.4.2.12 | M1_S149_k141_134_54 or M1_S149_k141_80_102 | -
Phosphofructokinase | ATP + D-Fructose 6-phosphate => ADP + D-Fructose 1,6-bisphosphate + H+ | cytosol | 2.7.1.11 | M1_S149_k141_23_6 or M1_S149_k141_75_96 | -
Fructose-bisphosphatase | D-Fructose 1,6-bisphosphate + H2O => D-Fructose 6-phosphate + Phosphate | cytosol | 3.1.3.11 | M1_S149_k141_175_169 or M1_S149_k141_25_101 | -
Glucose-6-phosphateisomerase,glycosome | Alpha-D-glucose 6 phosphate <=> D-Fructose 6-phosphate | cytosol | - | M1_S149_k141_75_29 | -
Enolase | D-Glycerate 2-phosphate <=> H2O + Phosphoenolpyruvate | cytosol | 4.2.1.11 | M1_S149_k141_134_53 | -
Pyruvate kinase | ADP + H+ + Phosphoenolpyruvate => ATP + Pyruvate | cytosol | 2.7.1.40 | M1_S149_k141_75_95 | -
L-lactate dehydrogenase | L-Lactate + NAD+ <=> H+ + NADH + Pyruvate | cytosol | 1.1.1.27 | M1_S149_k141_175_379 or M1_S149_k141_26_36 | -
Pyruvate dehydrogenase | CoA + NAD+ + Pyruvate => Acetyl-CoA + CO2 + NADH | cytosol | 1.2.1.51, 1.2.4.1, 1.8.1.4, 2.3.1.12 | M1_S149_k141_124_151 and M1_S149_k141_63_7 and M1_S149_k141_63_8 | -
Pyruvate-ferredoxin oxidoreductase | CoA + 2 Oxidized ferredoxin + Pyruvate => Acetyl-CoA + CO2 + 2 Reduced ferredoxin + H+ | cytosol | 1.2.7.1, 1.2.7.11 | M1_S149_k141_175_343 and M1_S149_k141_175_344 and M1_S149_k141_28_39 and M1_S149_k141_58_125 | -
Phosphoenolpyruvate synthase | ATP + H2O + Pyruvate => AMP + 2 H+ + Phosphoenolpyruvate + Phosphate | cytosol | 2.7.9.2 | M1_S149_k141_12_25 | -
Glucose-1-phosphatase | D-Glucose 1-phosphate + H2O => D-Glucose + Phosphate | cytosol | 3.1.3.10 | M1_S149_k141_175_169 | -
Glycine-cleavage complex | Dihydrolipolprotein H2S2X + NAD+ => H+ + Lipoylprotein S2X + NADH | cytosol | 1.8.1.4 | M1_S149_k141_124_151 and M1_S149_k141_63_10 | -
Glucose-1-phosphate adenylyltransferase | ATP + D-Glucose 1-phosphate + H+ => ADPglucose + Diphosphate | cytosol | 2.7.7.27 | M1_S149_k141_94_5 or M1_S149_k141_94_6 | -
Glucokinase/hexokinase (glc-A) | ATP + Alpha D-glucose => ADP + Alpha-D-glucose 6 phosphate + H+ | cytosol | - | M1_S149_k141_175_303 or M1_S149_k141_175_60 | -
Phosphoglucomutase | D-Glucose 1-phosphate <=> Alpha-D-glucose 6 phosphate | cytosol | 5.4.2.2, 5.4.2.5 | M1_S149_k141_135_150 or M1_S149_k141_138_7 or M1_S149_k141_175_210 | -
OBFOX | 2-Oxobutanoate + CoA + Oxidized ferredoxin => CO2 + Reduced ferredoxin + H+ + Propanoyl-CoA | cytosol | - | M1_S149_k141_28_35 | -
1,4-alpha-glucan branching enzyme (glycogen -> bglycogen) | Glycogen C6H10O5 => Branching glycogen | cytosol | 2.4.1.18 | M1_S149_k141_28_192 | -
Glycogen debranching enzyme (bglycogen -> glycogen) | Branching glycogen => Glycogen C6H10O5 | cytosol | 2.4.1.18 | - | -

Genes: M1_S149_k141_171_34, M1_S149_k141_134_53, M1_S149_k141_23_40, M1_S149_k141_47_4, M1_S149_k141_175_169, M1_S149_k141_25_101, M1_S149_k141_138_23, M1_S149_k141_134_57, M1_S149_k141_80_54, M1_S149_k141_124_151, M1_S149_k141_63_10, M1_S149_k141_12_27, M1_S149_k141_28_192, M1_S149_k141_94_5, M1_S149_k141_94_6, M1_S149_k141_175_303, M1_S149_k141_175_60, M1_S149_k141_81_25, M1_S149_k141_175_379, M1_S149_k141_26_36, M1_S149_k141_28_35, M1_S149_k141_63_7, M1_S149_k141_63_8, M1_S149_k141_23_6, M1_S149_k141_75_96, M1_S149_k141_135_150, M1_S149_k141_138_7, M1_S149_k141_175_210, M1_S149_k141_75_29, M1_S149_k141_134_56, M1_S149_k141_134_54, M1_S149_k141_80_102, M1_S149_k141_175_343, M1_S149_k141_175_344, M1_S149_k141_28_39, M1_S149_k141_58_125, M1_S149_k141_12_25, M1_S149_k141_75_95, M1_S149_k141_134_55